Reactions with no subsystem in an organism or community that the file does not name (part 98 of 107)
Subsystem of modelKMX_COL (edkerk/pcSecYeastSpecies), a genome-scale metabolic model of an organism or community that the file does not name. It holds 17128 reactions and 738 genes.

reaction | equation | compartment | EC | gene rule | PMID
KLMA_20760 folding into c | KLMA 20760 peptide → KLMA 20760 folding | cytoplasm | - | - | -
KLMA_20760 Misfolding | KLMA 20760 folding → KLMA 20760 misfolding | cytoplasm | - | - | -
KLMA_20760 Misfolding | KLMA 20760 misfolding → KLMA 20760 subunit | cytoplasm | - | - | -
r_KLMA_20760_subunit_degradation | 1484 ATP + 1484 H2O + KLMA 20760 subunit → 1484 H+ + 1484 ADP + 1484 phosphate + 64 L-glycine + 82 L-serine + 107 L-glutamate + 49 L-glutamine + 73 L-aspartate + 74 L-alanine + 62 L-asparagine + 52 L-arginine + 49 L-threonine + 12 L-cysteine + 11 L-tryptophan + 24 L-methionine + 119 L-leucine + 75 L-valine + 76 L-isoleucine + 79 L-lysine + 53 L-proline + 20 L-histidine + 37 L-phenylalanine + 25 L-tyrosine | cytoplasm | - | - | -
KLMA_20762 folding into c | KLMA 20762 peptide → KLMA 20762 folding | cytoplasm | - | - | -
KLMA_20762 Misfolding | KLMA 20762 folding → KLMA 20762 misfolding | cytoplasm | - | - | -
KLMA_20762 Misfolding | KLMA 20762 misfolding → KLMA 20762 subunit | cytoplasm | - | - | -
r_KLMA_20762_subunit_degradation | 137 ATP + 137 H2O + KLMA 20762 subunit → 137 H+ + 137 ADP + 137 phosphate + 9 L-glycine + 4 L-serine + 3 L-glutamate + 10 L-glutamine + L-aspartate + 7 L-alanine + L-asparagine + 7 L-arginine + 8 L-threonine + 5 L-cysteine + 3 L-methionine + 7 L-leucine + 5 L-valine + L-isoleucine + 23 L-lysine + L-proline + 4 L-histidine + 4 L-phenylalanine + 4 L-tyrosine | cytoplasm | - | - | -
KLMA_20783 folding into c | KLMA 20783 peptide → KLMA 20783 folding | cytoplasm | - | - | -
KLMA_20783 Misfolding | KLMA 20783 folding → KLMA 20783 misfolding | cytoplasm | - | - | -
KLMA_20783 Misfolding | KLMA 20783 misfolding → KLMA 20783 subunit | cytoplasm | - | - | -
r_KLMA_20783_subunit_degradation | 148 ATP + 148 H2O + KLMA 20783 subunit → 148 H+ + 148 ADP + 148 phosphate + 8 L-glycine + 13 L-serine + 5 L-glutamate + 3 L-glutamine + 6 L-alanine + 7 L-asparagine + 9 L-arginine + 3 L-threonine + L-cysteine + L-tryptophan + 4 L-methionine + 7 L-leucine + 12 L-valine + 6 L-isoleucine + 11 L-lysine + 6 L-proline + 2 L-histidine + 5 L-phenylalanine + 6 L-tyrosine | cytoplasm | - | - | -
KLMA_20810 folding into c | KLMA 20810 peptide → KLMA 20810 folding | cytoplasm | - | - | -
KLMA_20810 Misfolding | KLMA 20810 folding → KLMA 20810 misfolding | cytoplasm | - | - | -
KLMA_20810 Misfolding | KLMA 20810 misfolding → KLMA 20810 subunit | cytoplasm | - | - | -
r_KLMA_20810_subunit_degradation | 1111 ATP + 1111 H2O + KLMA 20810 subunit → 1111 H+ + 1111 ADP + 1111 phosphate + 33 L-glycine + 93 L-serine + 41 L-glutamate + 34 L-glutamine + 49 L-aspartate + 34 L-alanine + 70 L-asparagine + 18 L-arginine + 63 L-threonine + 9 L-cysteine + 11 L-tryptophan + 13 L-methionine + 102 L-leucine + 62 L-valine + 54 L-isoleucine + 60 L-lysine + 29 L-proline + 17 L-histidine + 38 L-phenylalanine + 26 L-tyrosine | cytoplasm | - | - | -
KLMA_30059 folding into c | KLMA 30059 peptide → KLMA 30059 folding | cytoplasm | - | - | -
KLMA_30059 Misfolding | KLMA 30059 folding → KLMA 30059 misfolding | cytoplasm | - | - | -
KLMA_30059 Misfolding | KLMA 30059 misfolding → KLMA 30059 subunit | cytoplasm | - | - | -
r_KLMA_30059_subunit_degradation | 1929 ATP + 1929 H2O + KLMA 30059 subunit → 1929 H+ + 1929 ADP + 1929 phosphate + 78 L-glycine + 150 L-serine + 143 L-glutamate + 42 L-glutamine + 97 L-aspartate + 81 L-alanine + 63 L-asparagine + 59 L-arginine + 82 L-threonine + 19 L-cysteine + 7 L-tryptophan + 33 L-methionine + 182 L-leucine + 76 L-valine + 98 L-isoleucine + 84 L-lysine + 54 L-proline + 20 L-histidine + 72 L-phenylalanine + 45 L-tyrosine | cytoplasm | - | - | -
KLMA_30060 folding into c | KLMA 30060 peptide → KLMA 30060 folding | cytoplasm | - | - | -
KLMA_30060 Misfolding | KLMA 30060 folding → KLMA 30060 misfolding | cytoplasm | - | - | -
KLMA_30060 Misfolding | KLMA 30060 misfolding → KLMA 30060 subunit | cytoplasm | - | - | -
r_KLMA_30060_subunit_degradation | 306 ATP + 306 H2O + KLMA 30060 subunit → 306 H+ + 306 ADP + 306 phosphate + 13 L-glycine + 15 L-serine + 22 L-glutamate + 5 L-glutamine + 12 L-aspartate + 16 L-alanine + 7 L-asparagine + 13 L-arginine + 13 L-threonine + 3 L-cysteine + 2 L-tryptophan + 5 L-methionine + 22 L-leucine + 20 L-valine + 12 L-isoleucine + 27 L-lysine + 11 L-proline + 2 L-histidine + 9 L-phenylalanine + 8 L-tyrosine | cytoplasm | - | - | -
KLMA_30066 folding into c | KLMA 30066 peptide → KLMA 30066 folding | cytoplasm | - | - | -
KLMA_30066 Misfolding | KLMA 30066 folding → KLMA 30066 misfolding | cytoplasm | - | - | -
KLMA_30066 Misfolding | KLMA 30066 misfolding → KLMA 30066 subunit | cytoplasm | - | - | -
r_KLMA_30066_subunit_degradation | 179 ATP + 179 H2O + KLMA 30066 subunit → 179 H+ + 179 ADP + 179 phosphate + 8 L-glycine + 10 L-serine + 5 L-glutamate + 7 L-glutamine + 4 L-aspartate + 19 L-alanine + 3 L-asparagine + 10 L-arginine + 8 L-threonine + 4 L-tryptophan + 2 L-methionine + 11 L-leucine + 17 L-valine + 6 L-isoleucine + 16 L-lysine + 4 L-proline + 3 L-phenylalanine + 2 L-tyrosine | cytoplasm | - | - | -
KLMA_30115 folding into c | KLMA 30115 peptide → KLMA 30115 folding | cytoplasm | - | - | -
KLMA_30115 Misfolding | KLMA 30115 folding → KLMA 30115 misfolding | cytoplasm | - | - | -
KLMA_30115 Misfolding | KLMA 30115 misfolding → KLMA 30115 subunit | cytoplasm | - | - | -
r_KLMA_30115_subunit_degradation | 423 ATP + 423 H2O + KLMA 30115 subunit → 423 H+ + 423 ADP + 423 phosphate + 23 L-glycine + 32 L-serine + 14 L-glutamate + 9 L-glutamine + 23 L-aspartate + 32 L-alanine + 20 L-asparagine + 13 L-arginine + 19 L-threonine + L-cysteine + 11 L-tryptophan + 6 L-methionine + 25 L-leucine + 31 L-valine + 16 L-isoleucine + 16 L-lysine + 8 L-proline + 8 L-histidine + 11 L-phenylalanine + 9 L-tyrosine | cytoplasm | - | - | -
KLMA_30116_Post_translation_PSTB_sec_Sgt2_Get4_Get5_complex | KLMA 30116 peptide → KLMA 30116 translocate 1 | cytoplasm | - | - | -
KLMA_30116_Post_translation_PSTB_sec_Get3_complex | ATP + H2O + KLMA 30116 translocate 1 → H+ + ADP + phosphate + KLMA 30116 translocate 2 | cytoplasm | - | - | -
KLMA_30184 folding into c | KLMA 30184 peptide → KLMA 30184 folding | cytoplasm | - | - | -
KLMA_30184 Misfolding | KLMA 30184 folding → KLMA 30184 misfolding | cytoplasm | - | - | -
KLMA_30184 Misfolding | KLMA 30184 misfolding → KLMA 30184 subunit | cytoplasm | - | - | -
r_KLMA_30184_subunit_degradation | 564 ATP + 564 H2O + KLMA 30184 subunit → 564 H+ + 564 ADP + 564 phosphate + 29 L-glycine + 28 L-serine + 38 L-glutamate + 15 L-glutamine + 32 L-aspartate + 23 L-alanine + 11 L-asparagine + 22 L-arginine + 24 L-threonine + 4 L-cysteine + 13 L-methionine + 47 L-leucine + 27 L-valine + 29 L-isoleucine + 43 L-lysine + 23 L-proline + 7 L-histidine + 10 L-phenylalanine + 10 L-tyrosine | cytoplasm | - | - | -
KLMA_30219 folding into c | KLMA 30219 peptide → KLMA 30219 folding | cytoplasm | - | - | -
KLMA_30219 Misfolding | KLMA 30219 folding → KLMA 30219 misfolding | cytoplasm | - | - | -
KLMA_30219 Misfolding | KLMA 30219 misfolding → KLMA 30219 subunit | cytoplasm | - | - | -
r_KLMA_30219_subunit_degradation | 321 ATP + 321 H2O + KLMA 30219 subunit → 321 H+ + 321 ADP + 321 phosphate + 7 L-glycine + 16 L-serine + 17 L-glutamate + 17 L-glutamine + 11 L-aspartate + 15 L-alanine + 18 L-asparagine + 7 L-arginine + 10 L-threonine + 3 L-cysteine + 8 L-methionine + 24 L-leucine + 25 L-valine + 23 L-isoleucine + 30 L-lysine + 7 L-proline + L-histidine + 4 L-phenylalanine + 5 L-tyrosine | cytoplasm | - | - | -
KLMA_30262 folding into c | KLMA 30262 peptide → KLMA 30262 folding | cytoplasm | - | - | -
KLMA_30262 Misfolding | KLMA 30262 folding → KLMA 30262 misfolding | cytoplasm | - | - | -
KLMA_30262 Misfolding | KLMA 30262 misfolding → KLMA 30262 subunit | cytoplasm | - | - | -
r_KLMA_30262_subunit_degradation | 442 ATP + 442 H2O + KLMA 30262 subunit → 442 H+ + 442 ADP + 442 phosphate + 16 L-glycine + 17 L-serine + 18 L-glutamate + 14 L-glutamine + 24 L-aspartate + 14 L-alanine + 14 L-asparagine + 14 L-arginine + 15 L-threonine + 5 L-cysteine + 5 L-tryptophan + 9 L-methionine + 37 L-leucine + 24 L-valine + 24 L-isoleucine + 31 L-lysine + 17 L-proline + 8 L-histidine + 13 L-phenylalanine + 22 L-tyrosine | cytoplasm | - | - | -
KLMA_30264 folding into c | KLMA 30264 peptide → KLMA 30264 folding | cytoplasm | - | - | -
KLMA_30264 Misfolding | KLMA 30264 folding → KLMA 30264 misfolding | cytoplasm | - | - | -
KLMA_30264 Misfolding | KLMA 30264 misfolding → KLMA 30264 subunit | cytoplasm | - | - | -
r_KLMA_30264_subunit_degradation | 503 ATP + 503 H2O + KLMA 30264 subunit → 503 H+ + 503 ADP + 503 phosphate + 31 L-glycine + 21 L-serine + 18 L-glutamate + 8 L-glutamine + 17 L-aspartate + 31 L-alanine + 7 L-asparagine + 31 L-arginine + 29 L-threonine + L-cysteine + 7 L-tryptophan + 7 L-methionine + 22 L-leucine + 41 L-valine + 13 L-isoleucine + 45 L-lysine + 14 L-proline + 17 L-histidine + 15 L-phenylalanine + 13 L-tyrosine | cytoplasm | - | - | -
KLMA_30457 folding into c | KLMA 30457 peptide → KLMA 30457 folding | cytoplasm | - | - | -
KLMA_30457 Misfolding | KLMA 30457 folding → KLMA 30457 misfolding | cytoplasm | - | - | -
KLMA_30457 Misfolding | KLMA 30457 misfolding → KLMA 30457 subunit | cytoplasm | - | - | -
r_KLMA_30457_subunit_degradation | 767 ATP + 767 H2O + KLMA 30457 subunit → 767 H+ + 767 ADP + 767 phosphate + 28 L-glycine + 47 L-serine + 21 L-glutamate + 50 L-glutamine + 24 L-aspartate + 33 L-alanine + 51 L-asparagine + 28 L-arginine + 44 L-threonine + 2 L-cysteine + 6 L-tryptophan + 24 L-methionine + 53 L-leucine + 41 L-valine + 26 L-isoleucine + 26 L-lysine + 37 L-proline + 7 L-histidine + 28 L-phenylalanine + 15 L-tyrosine | cytoplasm | - | - | -
KLMA_30466 folding into c | KLMA 30466 peptide → KLMA 30466 folding | cytoplasm | - | - | -
KLMA_30466 Misfolding | KLMA 30466 folding → KLMA 30466 misfolding | cytoplasm | - | - | -
KLMA_30466 Misfolding | KLMA 30466 misfolding → KLMA 30466 subunit | cytoplasm | - | - | -
r_KLMA_30466_subunit_degradation | 568 ATP + 568 H2O + KLMA 30466 subunit → 568 H+ + 568 ADP + 568 phosphate + 35 L-glycine + 18 L-serine + 47 L-glutamate + 16 L-glutamine + 26 L-aspartate + 36 L-alanine + 13 L-asparagine + 31 L-arginine + 25 L-threonine + 2 L-cysteine + 16 L-methionine + 35 L-leucine + 21 L-valine + 35 L-isoleucine + 32 L-lysine + 20 L-proline + 4 L-histidine + 16 L-phenylalanine + 10 L-tyrosine | cytoplasm | - | - | -
KLMA_30469 folding into c | KLMA 30469 peptide → KLMA 30469 folding | cytoplasm | - | - | -
KLMA_30469 Misfolding | KLMA 30469 folding → KLMA 30469 misfolding | cytoplasm | - | - | -
KLMA_30469 Misfolding | KLMA 30469 misfolding → KLMA 30469 subunit | cytoplasm | - | - | -
r_KLMA_30469_subunit_degradation | 435 ATP + 435 H2O + KLMA 30469 subunit → 435 H+ + 435 ADP + 435 phosphate + 16 L-glycine + 19 L-serine + 27 L-glutamate + 12 L-glutamine + 23 L-aspartate + 17 L-alanine + 31 L-asparagine + 7 L-arginine + 18 L-threonine + 3 L-cysteine + 2 L-tryptophan + 9 L-methionine + 36 L-leucine + 27 L-valine + 23 L-isoleucine + 30 L-lysine + 12 L-proline + 9 L-histidine + 8 L-phenylalanine + 7 L-tyrosine | cytoplasm | - | - | -
KLMA_30478 folding into c | KLMA 30478 peptide → KLMA 30478 folding | cytoplasm | - | - | -
KLMA_30478 Misfolding | KLMA 30478 folding → KLMA 30478 misfolding | cytoplasm | - | - | -
KLMA_30478 Misfolding | KLMA 30478 misfolding → KLMA 30478 subunit | cytoplasm | - | - | -
r_KLMA_30478_subunit_degradation | 1214 ATP + 1214 H2O + KLMA 30478 subunit → 1214 H+ + 1214 ADP + 1214 phosphate + 57 L-glycine + 77 L-serine + 60 L-glutamate + 40 L-glutamine + 57 L-aspartate + 80 L-alanine + 41 L-asparagine + 27 L-arginine + 54 L-threonine + 8 L-cysteine + 5 L-tryptophan + 17 L-methionine + 107 L-leucine + 56 L-valine + 64 L-isoleucine + 72 L-lysine + 27 L-proline + 15 L-histidine + 36 L-phenylalanine + 35 L-tyrosine | cytoplasm | - | - | -
KLMA_30493 folding into c | KLMA 30493 peptide → KLMA 30493 folding | cytoplasm | - | - | -
KLMA_30493 Misfolding | KLMA 30493 folding → KLMA 30493 misfolding | cytoplasm | - | - | -
KLMA_30493 Misfolding | KLMA 30493 misfolding → KLMA 30493 subunit | cytoplasm | - | - | -
r_KLMA_30493_subunit_degradation | 1186 ATP + 1186 H2O + KLMA 30493 subunit → 1186 H+ + 1186 ADP + 1186 phosphate + 56 L-glycine + 84 L-serine + 59 L-glutamate + 31 L-glutamine + 68 L-aspartate + 64 L-alanine + 58 L-asparagine + 44 L-arginine + 51 L-threonine + 8 L-cysteine + 14 L-tryptophan + 8 L-methionine + 85 L-leucine + 56 L-valine + 62 L-isoleucine + 43 L-lysine + 23 L-proline + 19 L-histidine + 56 L-phenylalanine + 25 L-tyrosine | cytoplasm | - | - | -
KLMA_30594 folding into c | KLMA 30594 peptide → KLMA 30594 folding | cytoplasm | - | - | -
KLMA_30594 Misfolding | KLMA 30594 folding → KLMA 30594 misfolding | cytoplasm | - | - | -
KLMA_30594 Misfolding | KLMA 30594 misfolding → KLMA 30594 subunit | cytoplasm | - | - | -
r_KLMA_30594_subunit_degradation | 349 ATP + 349 H2O + KLMA 30594 subunit → 349 H+ + 349 ADP + 349 phosphate + 22 L-glycine + 21 L-serine + 26 L-glutamate + 5 L-glutamine + 22 L-aspartate + 24 L-alanine + 8 L-asparagine + 10 L-arginine + 10 L-threonine + 5 L-cysteine + 3 L-tryptophan + 4 L-methionine + 20 L-leucine + 19 L-valine + 12 L-isoleucine + 25 L-lysine + 9 L-proline + 6 L-histidine + 9 L-phenylalanine + 10 L-tyrosine | cytoplasm | - | - | -
KLMA_30649 folding into c | KLMA 30649 peptide → KLMA 30649 folding | cytoplasm | - | - | -
KLMA_30649 Misfolding | KLMA 30649 folding → KLMA 30649 misfolding | cytoplasm | - | - | -
KLMA_30649 Misfolding | KLMA 30649 misfolding → KLMA 30649 subunit | cytoplasm | - | - | -
r_KLMA_30649_subunit_degradation | 370 ATP + 370 H2O + KLMA 30649 subunit → 370 H+ + 370 ADP + 370 phosphate + 25 L-glycine + 23 L-serine + 12 L-glutamate + 16 L-glutamine + 17 L-aspartate + 25 L-alanine + 11 L-asparagine + 8 L-arginine + 17 L-threonine + 4 L-cysteine + 3 L-tryptophan + 7 L-methionine + 25 L-leucine + 20 L-valine + 19 L-isoleucine + 21 L-lysine + 9 L-proline + 10 L-histidine + 6 L-phenylalanine + 8 L-tyrosine | cytoplasm | - | - | -
KLMA_30664 folding into c | KLMA 30664 peptide → KLMA 30664 folding | cytoplasm | - | - | -
KLMA_30664 Misfolding | KLMA 30664 folding → KLMA 30664 misfolding | cytoplasm | - | - | -
KLMA_30664 Misfolding | KLMA 30664 misfolding → KLMA 30664 subunit | cytoplasm | - | - | -
r_KLMA_30664_subunit_degradation | 214 ATP + 214 H2O + KLMA 30664 subunit → 214 H+ + 214 ADP + 214 phosphate + 12 L-glycine + 10 L-serine + 12 L-glutamate + 6 L-glutamine + 7 L-aspartate + 16 L-alanine + 9 L-asparagine + 6 L-arginine + 6 L-threonine + L-cysteine + 3 L-methionine + 12 L-leucine + 13 L-valine + 14 L-isoleucine + 20 L-lysine + 11 L-proline + 2 L-histidine + 3 L-phenylalanine + 3 L-tyrosine | cytoplasm | - | - | -
KLMA_30712 folding into c | KLMA 30712 peptide → KLMA 30712 folding | cytoplasm | - | - | -
KLMA_30712 Misfolding | KLMA 30712 folding → KLMA 30712 misfolding | cytoplasm | - | - | -
KLMA_30712 Misfolding | KLMA 30712 misfolding → KLMA 30712 subunit | cytoplasm | - | - | -
r_KLMA_30712_subunit_degradation | 172 ATP + 172 H2O + KLMA 30712 subunit → 172 H+ + 172 ADP + 172 phosphate + 9 L-glycine + 9 L-serine + 7 L-glutamate + 6 L-glutamine + 7 L-aspartate + 6 L-alanine + 5 L-asparagine + 10 L-arginine + 10 L-threonine + 5 L-cysteine + 2 L-methionine + 14 L-leucine + 5 L-valine + 9 L-isoleucine + 17 L-lysine + 6 L-proline + 2 L-histidine + L-phenylalanine + 4 L-tyrosine | cytoplasm | - | - | -
KLMA_40039 folding into c | KLMA 40039 peptide → KLMA 40039 folding | cytoplasm | - | - | -
KLMA_40039 Misfolding | KLMA 40039 folding → KLMA 40039 misfolding | cytoplasm | - | - | -
KLMA_40039 Misfolding | KLMA 40039 misfolding → KLMA 40039 subunit | cytoplasm | - | - | -
r_KLMA_40039_subunit_degradation | 101 ATP + 101 H2O + KLMA 40039 subunit → 101 H+ + 101 ADP + 101 phosphate + 2 L-glycine + 3 L-serine + 3 L-glutamate + 3 L-glutamine + 3 L-aspartate + 7 L-alanine + 7 L-asparagine + 5 L-arginine + 4 L-threonine + 2 L-methionine + 10 L-leucine + 4 L-valine + 5 L-isoleucine + 13 L-lysine + 2 L-proline + 4 L-phenylalanine + 2 L-tyrosine | cytoplasm | - | - | -
KLMA_40080 folding into c | KLMA 40080 peptide → KLMA 40080 folding | cytoplasm | - | - | -
KLMA_40080 Misfolding | KLMA 40080 folding → KLMA 40080 misfolding | cytoplasm | - | - | -
KLMA_40080 Misfolding | KLMA 40080 misfolding → KLMA 40080 subunit | cytoplasm | - | - | -
r_KLMA_40080_subunit_degradation | 265 ATP + 265 H2O + KLMA 40080 subunit → 265 H+ + 265 ADP + 265 phosphate + 13 L-glycine + 10 L-serine + 7 L-glutamate + 11 L-glutamine + 5 L-aspartate + 14 L-alanine + 12 L-asparagine + 32 L-arginine + 9 L-threonine + L-cysteine + 5 L-tryptophan + 2 L-methionine + 13 L-leucine + 15 L-valine + 6 L-isoleucine + 22 L-lysine + 6 L-proline + 6 L-histidine + 4 L-phenylalanine + 12 L-tyrosine | cytoplasm | - | - | -
KLMA_40094 folding into c | KLMA 40094 peptide → KLMA 40094 folding | cytoplasm | - | - | -
KLMA_40094 Misfolding | KLMA 40094 folding → KLMA 40094 misfolding | cytoplasm | - | - | -
KLMA_40094 Misfolding | KLMA 40094 misfolding → KLMA 40094 subunit | cytoplasm | - | - | -
r_KLMA_40094_subunit_degradation | 196 ATP + 196 H2O + KLMA 40094 subunit → 196 H+ + 196 ADP + 196 phosphate + 9 L-glycine + 15 L-serine + 7 L-glutamate + 3 L-glutamine + 4 L-aspartate + 13 L-alanine + 6 L-asparagine + 13 L-arginine + 5 L-threonine + 2 L-tryptophan + 4 L-methionine + 14 L-leucine + 10 L-valine + 12 L-isoleucine + 15 L-lysine + 7 L-proline + 4 L-histidine + 3 L-phenylalanine + 6 L-tyrosine | cytoplasm | - | - | -
KLMA_40189 folding into c | KLMA 40189 peptide → KLMA 40189 folding | cytoplasm | - | - | -
KLMA_40189 Misfolding | KLMA 40189 folding → KLMA 40189 misfolding | cytoplasm | - | - | -
KLMA_40189 Misfolding | KLMA 40189 misfolding → KLMA 40189 subunit | cytoplasm | - | - | -
r_KLMA_40189_subunit_degradation | 87 ATP + 87 H2O + KLMA 40189 subunit → 87 H+ + 87 ADP + 87 phosphate + 6 L-glycine + 3 L-serine + 6 L-glutamate + L-glutamine + 3 L-aspartate + 2 L-alanine + L-asparagine + 10 L-arginine + 7 L-threonine + 3 L-methionine + 6 L-leucine + 10 L-valine + 3 L-isoleucine + 4 L-lysine + 2 L-proline + L-phenylalanine | cytoplasm | - | - | -
KLMA_40274 folding into c | KLMA 40274 peptide → KLMA 40274 folding | cytoplasm | - | - | -
KLMA_40274 Misfolding | KLMA 40274 folding → KLMA 40274 misfolding | cytoplasm | - | - | -
KLMA_40274 Misfolding | KLMA 40274 misfolding → KLMA 40274 subunit | cytoplasm | - | - | -
r_KLMA_40274_subunit_degradation | 1914 ATP + 1914 H2O + KLMA 40274 subunit → 1914 H+ + 1914 ADP + 1914 phosphate + 84 L-glycine + 121 L-serine + 114 L-glutamate + 62 L-glutamine + 85 L-aspartate + 79 L-alanine + 73 L-asparagine + 74 L-arginine + 55 L-threonine + 5 L-cysteine + 13 L-tryptophan + 31 L-methionine + 133 L-leucine + 84 L-valine + 93 L-isoleucine + 123 L-lysine + 75 L-proline + 36 L-histidine + 77 L-phenylalanine + 57 L-tyrosine | cytoplasm | - | - | -
KLMA_40393 folding into c | KLMA 40393 peptide → KLMA 40393 folding | cytoplasm | - | - | -
KLMA_40393 Misfolding | KLMA 40393 folding → KLMA 40393 misfolding | cytoplasm | - | - | -
KLMA_40393 Misfolding | KLMA 40393 misfolding → KLMA 40393 subunit | cytoplasm | - | - | -
r_KLMA_40393_subunit_degradation | 184 ATP + 184 H2O + KLMA 40393 subunit → 184 H+ + 184 ADP + 184 phosphate + 5 L-glycine + 7 L-serine + 5 L-glutamate + 3 L-glutamine + 6 L-aspartate + 17 L-alanine + 8 L-asparagine + 7 L-arginine + 12 L-threonine + 3 L-methionine + 12 L-leucine + 14 L-valine + 6 L-isoleucine + 21 L-lysine + 6 L-proline + L-histidine + 2 L-phenylalanine + 8 L-tyrosine | cytoplasm | - | - | -
KLMA_40405 folding into c | KLMA 40405 peptide → KLMA 40405 folding | cytoplasm | - | - | -
KLMA_40405 Misfolding | KLMA 40405 folding → KLMA 40405 misfolding | cytoplasm | - | - | -
KLMA_40405 Misfolding | KLMA 40405 misfolding → KLMA 40405 subunit | cytoplasm | - | - | -
r_KLMA_40405_subunit_degradation | 175 ATP + 175 H2O + KLMA 40405 subunit → 175 H+ + 175 ADP + 175 phosphate + 10 L-glycine + 8 L-serine + 7 L-glutamate + 5 L-glutamine + 6 L-aspartate + 15 L-alanine + 6 L-asparagine + 14 L-arginine + 4 L-threonine + 2 L-methionine + 9 L-leucine + 13 L-valine + 4 L-isoleucine + 18 L-lysine + 3 L-proline + L-histidine + 7 L-phenylalanine + 4 L-tyrosine | cytoplasm | - | - | -
KLMA_40415 folding into c | KLMA 40415 peptide → KLMA 40415 folding | cytoplasm | - | - | -
KLMA_40415 Misfolding | KLMA 40415 folding → KLMA 40415 misfolding | cytoplasm | - | - | -
KLMA_40415 Misfolding | KLMA 40415 misfolding → KLMA 40415 subunit | cytoplasm | - | - | -
r_KLMA_40415_subunit_degradation | 903 ATP + 903 H2O + KLMA 40415 subunit → 903 H+ + 903 ADP + 903 phosphate + 36 L-glycine + 75 L-serine + 38 L-glutamate + 48 L-glutamine + 42 L-aspartate + 40 L-alanine + 59 L-asparagine + 26 L-arginine + 33 L-threonine + 10 L-cysteine + 3 L-tryptophan + 18 L-methionine + 44 L-leucine + 32 L-valine + 24 L-isoleucine + 51 L-lysine + 32 L-proline + 43 L-histidine + 21 L-phenylalanine + 21 L-tyrosine | cytoplasm | - | - | -
KLMA_40432 folding into c | KLMA 40432 peptide → KLMA 40432 folding | cytoplasm | - | - | -
KLMA_40432 Misfolding | KLMA 40432 folding → KLMA 40432 misfolding | cytoplasm | - | - | -
KLMA_40432 Misfolding | KLMA 40432 misfolding → KLMA 40432 subunit | cytoplasm | - | - | -
r_KLMA_40432_subunit_degradation | 669 ATP + 669 H2O + KLMA 40432 subunit → 669 H+ + 669 ADP + 669 phosphate + 16 L-glycine + 32 L-serine + 42 L-glutamate + 32 L-glutamine + 36 L-aspartate + 30 L-alanine + 24 L-asparagine + 29 L-arginine + 30 L-threonine + 15 L-cysteine + 6 L-tryptophan + 15 L-methionine + 46 L-leucine + 40 L-valine + 29 L-isoleucine + 30 L-lysine + 17 L-proline + 13 L-histidine + 17 L-phenylalanine + 17 L-tyrosine | cytoplasm | - | - | -
KLMA_40443 folding into c | KLMA 40443 peptide → KLMA 40443 folding | cytoplasm | - | - | -
KLMA_40443 Misfolding | KLMA 40443 folding → KLMA 40443 misfolding | cytoplasm | - | - | -
KLMA_40443 Misfolding | KLMA 40443 misfolding → KLMA 40443 subunit | cytoplasm | - | - | -
r_KLMA_40443_subunit_degradation | 263 ATP + 263 H2O + KLMA 40443 subunit → 263 H+ + 263 ADP + 263 phosphate + 7 L-glycine + 9 L-serine + 13 L-glutamate + 8 L-glutamine + 7 L-aspartate + 18 L-alanine + 9 L-asparagine + 14 L-arginine + 9 L-threonine + L-cysteine + L-tryptophan + 2 L-methionine + 29 L-leucine + 15 L-valine + 7 L-isoleucine + 22 L-lysine + 10 L-proline + 3 L-histidine + 15 L-phenylalanine + 5 L-tyrosine | cytoplasm | - | - | -
KLMA_40444 folding into c | KLMA 40444 peptide → KLMA 40444 folding | cytoplasm | - | - | -
KLMA_40444 Misfolding | KLMA 40444 folding → KLMA 40444 misfolding | cytoplasm | - | - | -
KLMA_40444 Misfolding | KLMA 40444 misfolding → KLMA 40444 subunit | cytoplasm | - | - | -
r_KLMA_40444_subunit_degradation | 542 ATP + 542 H2O + KLMA 40444 subunit → 542 H+ + 542 ADP + 542 phosphate + 24 L-glycine + 23 L-serine + 73 L-glutamate + 10 L-glutamine + 43 L-aspartate + 26 L-alanine + 11 L-asparagine + 10 L-arginine + 19 L-threonine + L-cysteine + L-tryptophan + 5 L-methionine + 27 L-leucine + 26 L-valine + 18 L-isoleucine + 52 L-lysine + 26 L-proline + L-histidine + 11 L-phenylalanine + 11 L-tyrosine | cytoplasm | - | - | -
KLMA_40452 folding into c | KLMA 40452 peptide → KLMA 40452 folding | cytoplasm | - | - | -
KLMA_40452 Misfolding | KLMA 40452 folding → KLMA 40452 misfolding | cytoplasm | - | - | -
KLMA_40452 Misfolding | KLMA 40452 misfolding → KLMA 40452 subunit | cytoplasm | - | - | -
r_KLMA_40452_subunit_degradation | 148 ATP + 148 H2O + KLMA 40452 subunit → 148 H+ + 148 ADP + 148 phosphate + 6 L-glycine + 4 L-serine + 9 L-glutamate + 2 L-glutamine + 7 L-aspartate + 8 L-alanine + 4 L-asparagine + 11 L-arginine + 4 L-threonine + L-tryptophan + 4 L-methionine + 9 L-leucine + 13 L-valine + 5 L-isoleucine + 14 L-lysine + 5 L-proline + 3 L-histidine + 4 L-phenylalanine + 2 L-tyrosine | cytoplasm | - | - | -
KLMA_40465 folding into c | KLMA 40465 peptide → KLMA 40465 folding | cytoplasm | - | - | -
KLMA_40465 Misfolding | KLMA 40465 folding → KLMA 40465 misfolding | cytoplasm | - | - | -
KLMA_40465 Misfolding | KLMA 40465 misfolding → KLMA 40465 subunit | cytoplasm | - | - | -
r_KLMA_40465_subunit_degradation | 1011 ATP + 1011 H2O + KLMA 40465 subunit → 1011 H+ + 1011 ADP + 1011 phosphate + 52 L-glycine + 70 L-serine + 59 L-glutamate + 18 L-glutamine + 49 L-aspartate + 60 L-alanine + 31 L-asparagine + 38 L-arginine + 40 L-threonine + 11 L-cysteine + L-tryptophan + 18 L-methionine + 80 L-leucine + 51 L-valine + 60 L-isoleucine + 53 L-lysine + 42 L-proline + 9 L-histidine + 23 L-phenylalanine + 14 L-tyrosine | cytoplasm | - | - | -
KLMA_40482 folding into c | KLMA 40482 peptide → KLMA 40482 folding | cytoplasm | - | - | -
KLMA_40482 Misfolding | KLMA 40482 folding → KLMA 40482 misfolding | cytoplasm | - | - | -
KLMA_40482 Misfolding | KLMA 40482 misfolding → KLMA 40482 subunit | cytoplasm | - | - | -
r_KLMA_40482_subunit_degradation | 339 ATP + 339 H2O + KLMA 40482 subunit → 339 H+ + 339 ADP + 339 phosphate + 24 L-glycine + 7 L-serine + 11 L-glutamate + 3 L-glutamine + 16 L-aspartate + 14 L-alanine + 10 L-asparagine + 25 L-arginine + 16 L-threonine + L-cysteine + 2 L-tryptophan + 4 L-methionine + 25 L-leucine + 24 L-valine + 15 L-isoleucine + 24 L-lysine + 13 L-proline + 11 L-histidine + 10 L-phenylalanine + 7 L-tyrosine | cytoplasm | - | - | -
KLMA_40493 folding into c | KLMA 40493 peptide → KLMA 40493 folding | cytoplasm | - | - | -
KLMA_40493 Misfolding | KLMA 40493 folding → KLMA 40493 misfolding | cytoplasm | - | - | -
KLMA_40493 Misfolding | KLMA 40493 misfolding → KLMA 40493 subunit | cytoplasm | - | - | -
r_KLMA_40493_subunit_degradation | 322 ATP + 322 H2O + KLMA 40493 subunit → 322 H+ + 322 ADP + 322 phosphate + 14 L-glycine + 19 L-serine + 23 L-glutamate + 14 L-glutamine + 12 L-aspartate + 19 L-alanine + 17 L-asparagine + 14 L-arginine + 15 L-threonine + L-cysteine + 7 L-methionine + 22 L-leucine + 18 L-valine + 16 L-isoleucine + 10 L-lysine + 9 L-proline + 4 L-histidine + 12 L-phenylalanine + 3 L-tyrosine | cytoplasm | - | - | -
KLMA_40522 signal peptide recognition | KLMA 40522 peptide → KLMA 40522 translocate 1 | cytoplasm | - | - | -
KLMA_40522 signal peptide recognition | KLMA 40522 translocate 1 → KLMA 40522 translocate 2 | cytoplasm | - | - | -
Biding of KLMA_40522-SRPC-SRC to the translocator SEC61C SRCPC and SRC dissociation | 2 H2O + 2 GTP + KLMA 40522 translocate 2 → H+ + 2 phosphate + 2 GDP + KLMA 40522 translocate 3 | cytoplasm | - | - | -
Biding of KLMA_40522-SRPC-SRC to the translocator SEC61C alternative SRCPC and SRC dissociation | 2 H2O + 2 GTP + KLMA 40522 translocate 2 → H+ + 2 phosphate + 2 GDP + KLMA 40522 translocate 3 | cytoplasm | - | - | -
KLMA_40530 folding into c | KLMA 40530 peptide → KLMA 40530 folding | cytoplasm | - | - | -
KLMA_40530 Misfolding | KLMA 40530 folding → KLMA 40530 misfolding | cytoplasm | - | - | -
KLMA_40530 Misfolding | KLMA 40530 misfolding → KLMA 40530 subunit | cytoplasm | - | - | -
r_KLMA_40530_subunit_degradation | 227 ATP + 227 H2O + KLMA 40530 subunit → 227 H+ + 227 ADP + 227 phosphate + 11 L-glycine + 14 L-serine + 4 L-glutamate + 17 L-glutamine + 10 L-aspartate + 9 L-alanine + 11 L-asparagine + 5 L-arginine + 11 L-threonine + 3 L-cysteine + 2 L-tryptophan + 6 L-methionine + 13 L-leucine + 17 L-valine + 9 L-isoleucine + 8 L-lysine + 9 L-proline + 4 L-histidine + 10 L-phenylalanine + 3 L-tyrosine | cytoplasm | - | - | -
KLMA_40558 folding into c | KLMA 40558 peptide → KLMA 40558 folding | cytoplasm | - | - | -
KLMA_40558 Misfolding | KLMA 40558 folding → KLMA 40558 misfolding | cytoplasm | - | - | -
KLMA_40558 Misfolding | KLMA 40558 misfolding → KLMA 40558 subunit | cytoplasm | - | - | -
r_KLMA_40558_subunit_degradation | 282 ATP + 282 H2O + KLMA 40558 subunit → 282 H+ + 282 ADP + 282 phosphate + 9 L-glycine + 16 L-serine + 9 L-glutamate + 8 L-glutamine + 12 L-aspartate + 12 L-alanine + 13 L-asparagine + 8 L-arginine + 8 L-threonine + 4 L-cysteine + L-tryptophan + 6 L-methionine + 27 L-leucine + 23 L-valine + 8 L-isoleucine + 29 L-lysine + 9 L-proline + 2 L-histidine + 8 L-phenylalanine + 6 L-tyrosine | cytoplasm | - | - | -
KLMA_40577 folding into c | KLMA 40577 peptide → KLMA 40577 folding | cytoplasm | - | - | -
KLMA_40577 Misfolding | KLMA 40577 folding → KLMA 40577 misfolding | cytoplasm | - | - | -
KLMA_40577 Misfolding | KLMA 40577 misfolding → KLMA 40577 subunit | cytoplasm | - | - | -
r_KLMA_40577_subunit_degradation | 189 ATP + 189 H2O + KLMA 40577 subunit → 189 H+ + 189 ADP + 189 phosphate + 10 L-glycine + 5 L-serine + 7 L-glutamate + 8 L-glutamine + 8 L-aspartate + 6 L-alanine + 9 L-asparagine + 17 L-arginine + 9 L-threonine + L-cysteine + 2 L-tryptophan + 3 L-methionine + 16 L-leucine + 11 L-valine + 8 L-isoleucine + 11 L-lysine + 2 L-proline + 7 L-histidine + 3 L-phenylalanine + 4 L-tyrosine | cytoplasm | - | - | -
KLMA_40581 folding into c | KLMA 40581 peptide → KLMA 40581 folding | cytoplasm | - | - | -
KLMA_40581 Misfolding | KLMA 40581 folding → KLMA 40581 misfolding | cytoplasm | - | - | -
KLMA_40581 Misfolding | KLMA 40581 misfolding → KLMA 40581 subunit | cytoplasm | - | - | -
r_KLMA_40581_subunit_degradation | 176 ATP + 176 H2O + KLMA 40581 subunit → 176 H+ + 176 ADP + 176 phosphate + 4 L-glycine + 12 L-serine + 8 L-glutamate + 7 L-glutamine + 7 L-aspartate + 7 L-alanine + 6 L-asparagine + 14 L-arginine + 9 L-threonine + L-cysteine + 4 L-methionine + 14 L-leucine + 10 L-valine + 7 L-isoleucine + 13 L-lysine + 4 L-proline + 2 L-histidine + 3 L-phenylalanine + 5 L-tyrosine | cytoplasm | - | - | -
KLMA_40609 folding into c | KLMA 40609 peptide → KLMA 40609 folding | cytoplasm | - | - | -
KLMA_40609 Misfolding | KLMA 40609 folding → KLMA 40609 misfolding | cytoplasm | - | - | -
KLMA_40609 Misfolding | KLMA 40609 misfolding → KLMA 40609 subunit | cytoplasm | - | - | -
r_KLMA_40609_subunit_degradation | 512 ATP + 512 H2O + KLMA 40609 subunit → 512 H+ + 512 ADP + 512 phosphate + 13 L-glycine + 27 L-serine + 29 L-glutamate + 26 L-glutamine + 31 L-aspartate + 16 L-alanine + 18 L-asparagine + 17 L-arginine + 17 L-threonine + 3 L-cysteine + 5 L-tryptophan + 5 L-methionine + 55 L-leucine + 22 L-valine + 29 L-isoleucine + 30 L-lysine + 9 L-proline + 9 L-histidine + 21 L-phenylalanine + 13 L-tyrosine | cytoplasm | - | - | -
KLMA_50008 folding into c | KLMA 50008 peptide → KLMA 50008 folding | cytoplasm | - | - | -
KLMA_50008 Misfolding | KLMA 50008 folding → KLMA 50008 misfolding | cytoplasm | - | - | -
KLMA_50008 Misfolding | KLMA 50008 misfolding → KLMA 50008 subunit | cytoplasm | - | - | -
r_KLMA_50008_subunit_degradation | 174 ATP + 174 H2O + KLMA 50008 subunit → 174 H+ + 174 ADP + 174 phosphate + 11 L-glycine + 7 L-serine + 13 L-glutamate + 8 L-glutamine + 8 L-aspartate + 13 L-alanine + 4 L-asparagine + 7 L-arginine + 6 L-threonine + 2 L-tryptophan + 2 L-methionine + 16 L-leucine + 20 L-valine + 5 L-isoleucine + 8 L-lysine + 2 L-proline + 2 L-histidine + L-phenylalanine | cytoplasm | - | - | -
KLMA_50072 folding into c | KLMA 50072 peptide → KLMA 50072 folding | cytoplasm | - | - | -
KLMA_50072 Misfolding | KLMA 50072 folding → KLMA 50072 misfolding | cytoplasm | - | - | -
KLMA_50072 Misfolding | KLMA 50072 misfolding → KLMA 50072 subunit | cytoplasm | - | - | -
r_KLMA_50072_subunit_degradation | 540 ATP + 540 H2O + KLMA 50072 subunit → 540 H+ + 540 ADP + 540 phosphate + 18 L-glycine + 18 L-serine + 67 L-glutamate + 26 L-glutamine + 22 L-aspartate + 27 L-alanine + 20 L-asparagine + 19 L-arginine + 20 L-threonine + 6 L-cysteine + 3 L-tryptophan + 11 L-methionine + 36 L-leucine + 17 L-valine + 12 L-isoleucine + 45 L-lysine + 13 L-proline + 9 L-histidine + 13 L-phenylalanine + 15 L-tyrosine | cytoplasm | - | - | -
KLMA_50143 folding into c | KLMA 50143 peptide → KLMA 50143 folding | cytoplasm | - | - | -
KLMA_50143 Misfolding | KLMA 50143 folding → KLMA 50143 misfolding | cytoplasm | - | - | -
KLMA_50143 Misfolding | KLMA 50143 misfolding → KLMA 50143 subunit | cytoplasm | - | - | -
r_KLMA_50143_subunit_degradation | 525 ATP + 525 H2O + KLMA 50143 subunit → 525 H+ + 525 ADP + 525 phosphate + 26 L-glycine + 26 L-serine + 34 L-glutamate + 14 L-glutamine + 21 L-aspartate + 23 L-alanine + 14 L-asparagine + 26 L-arginine + 18 L-threonine + 4 L-cysteine + 14 L-methionine + 36 L-leucine + 41 L-valine + 30 L-isoleucine + 36 L-lysine + 16 L-proline + 8 L-histidine + 11 L-phenylalanine + 7 L-tyrosine | cytoplasm | - | - | -
KLMA_50146 folding into c | KLMA 50146 peptide → KLMA 50146 folding | cytoplasm | - | - | -
KLMA_50146 Misfolding | KLMA 50146 folding → KLMA 50146 misfolding | cytoplasm | - | - | -
KLMA_50146 Misfolding | KLMA 50146 misfolding → KLMA 50146 subunit | cytoplasm | - | - | -
r_KLMA_50146_subunit_degradation | 358 ATP + 358 H2O + KLMA 50146 subunit → 358 H+ + 358 ADP + 358 phosphate + 17 L-glycine + 26 L-serine + 27 L-glutamate + 12 L-glutamine + 21 L-aspartate + 14 L-alanine + 7 L-asparagine + 11 L-arginine + 14 L-threonine + 9 L-cysteine + 4 L-tryptophan + 4 L-methionine + 24 L-leucine + 7 L-valine + 14 L-isoleucine + 19 L-lysine + 13 L-proline + 6 L-histidine + 14 L-phenylalanine + 14 L-tyrosine | cytoplasm | - | - | -
KLMA_50157 folding into c | KLMA 50157 peptide → KLMA 50157 folding | cytoplasm | - | - | -
KLMA_50157 Misfolding | KLMA 50157 folding → KLMA 50157 misfolding | cytoplasm | - | - | -
KLMA_50157 Misfolding | KLMA 50157 misfolding → KLMA 50157 subunit | cytoplasm | - | - | -
r_KLMA_50157_subunit_degradation | 319 ATP + 319 H2O + KLMA 50157 subunit → 319 H+ + 319 ADP + 319 phosphate + 15 L-glycine + 17 L-serine + 17 L-glutamate + 9 L-glutamine + 15 L-aspartate + 21 L-alanine + 7 L-asparagine + 11 L-arginine + 16 L-threonine + 5 L-cysteine + L-tryptophan + 4 L-methionine + 18 L-leucine + 15 L-valine + 17 L-isoleucine + 19 L-lysine + 12 L-proline + 3 L-histidine + 12 L-phenylalanine + 13 L-tyrosine | cytoplasm | - | - | -
KLMA_50170 folding into c | KLMA 50170 peptide → KLMA 50170 folding | cytoplasm | - | - | -
KLMA_50170 Misfolding | KLMA 50170 folding → KLMA 50170 misfolding | cytoplasm | - | - | -
KLMA_50170 Misfolding | KLMA 50170 misfolding → KLMA 50170 subunit | cytoplasm | - | - | -
r_KLMA_50170_subunit_degradation | 331 ATP + 331 H2O + KLMA 50170 subunit → 331 H+ + 331 ADP + 331 phosphate + 13 L-glycine + 17 L-serine + 17 L-glutamate + 11 L-glutamine + 12 L-aspartate + 15 L-alanine + 13 L-asparagine + 16 L-arginine + 16 L-threonine + L-cysteine + 2 L-tryptophan + 4 L-methionine + 25 L-leucine + 24 L-valine + 14 L-isoleucine + 33 L-lysine + 5 L-proline + 5 L-histidine + 10 L-phenylalanine + 3 L-tyrosine | cytoplasm | - | - | -
KLMA_50194 signal peptide recognition | KLMA 50194 peptide → KLMA 50194 translocate 1 | cytoplasm | - | - | -
KLMA_50194 signal peptide recognition | KLMA 50194 translocate 1 → KLMA 50194 translocate 2 | cytoplasm | - | - | -
Biding of KLMA_50194-SRPC-SRC to the translocator SEC61C SRCPC and SRC dissociation | 2 H2O + 2 GTP + KLMA 50194 translocate 2 → H+ + 2 phosphate + 2 GDP + KLMA 50194 translocate 3 | cytoplasm | - | - | -
Biding of KLMA_50194-SRPC-SRC to the translocator SEC61C alternative SRCPC and SRC dissociation | 2 H2O + 2 GTP + KLMA 50194 translocate 2 → H+ + 2 phosphate + 2 GDP + KLMA 50194 translocate 3 | cytoplasm | - | - | -
KLMA_50200 folding into c | KLMA 50200 peptide → KLMA 50200 folding | cytoplasm | - | - | -
KLMA_50200 Misfolding | KLMA 50200 folding → KLMA 50200 misfolding | cytoplasm | - | - | -
KLMA_50200 Misfolding | KLMA 50200 misfolding → KLMA 50200 subunit | cytoplasm | - | - | -
r_KLMA_50200_subunit_degradation | 404 ATP + 404 H2O + KLMA 50200 subunit → 404 H+ + 404 ADP + 404 phosphate + 21 L-glycine + 20 L-serine + 25 L-glutamate + 7 L-glutamine + 19 L-aspartate + 38 L-alanine + 14 L-asparagine + 10 L-arginine + 11 L-threonine + L-cysteine + L-tryptophan + 7 L-methionine + 22 L-leucine + 36 L-valine + 18 L-isoleucine + 20 L-lysine + 14 L-proline + 3 L-histidine + 14 L-phenylalanine + 11 L-tyrosine | cytoplasm | - | - | -
KLMA_50210 folding into c | KLMA 50210 peptide → KLMA 50210 folding | cytoplasm | - | - | -
KLMA_50210 Misfolding | KLMA 50210 folding → KLMA 50210 misfolding | cytoplasm | - | - | -
KLMA_50210 Misfolding | KLMA 50210 misfolding → KLMA 50210 subunit | cytoplasm | - | - | -
r_KLMA_50210_subunit_degradation | 140 ATP + 140 H2O + KLMA 50210 subunit → 140 H+ + 140 ADP + 140 phosphate + 5 L-glycine + 10 L-serine + 5 L-glutamate + 4 L-glutamine + 4 L-aspartate + 16 L-alanine + L-asparagine + 6 L-arginine + 2 L-threonine + L-tryptophan + 4 L-methionine + 7 L-leucine + 8 L-valine + 4 L-isoleucine + 19 L-lysine + 4 L-proline + 4 L-histidine + 2 L-phenylalanine + 3 L-tyrosine | cytoplasm | - | - | -
KLMA_50245 folding into c | KLMA 50245 peptide → KLMA 50245 folding | cytoplasm | - | - | -
KLMA_50245 Misfolding | KLMA 50245 folding → KLMA 50245 misfolding | cytoplasm | - | - | -
KLMA_50245 Misfolding | KLMA 50245 misfolding → KLMA 50245 subunit | cytoplasm | - | - | -
r_KLMA_50245_subunit_degradation | 471 ATP + 471 H2O + KLMA 50245 subunit → 471 H+ + 471 ADP + 471 phosphate + 26 L-glycine + 33 L-serine + 12 L-glutamate + 16 L-glutamine + 10 L-aspartate + 41 L-alanine + 18 L-asparagine + 25 L-arginine + 21 L-threonine + L-cysteine + 5 L-tryptophan + 5 L-methionine + 27 L-leucine + 36 L-valine + 16 L-isoleucine + 32 L-lysine + 17 L-proline + 8 L-histidine + 9 L-phenylalanine + 6 L-tyrosine | cytoplasm | - | - | -
KLMA_50262 folding into c | KLMA 50262 peptide → KLMA 50262 folding | cytoplasm | - | - | -
KLMA_50262 Misfolding | KLMA 50262 folding → KLMA 50262 misfolding | cytoplasm | - | - | -
KLMA_50262 Misfolding | KLMA 50262 misfolding → KLMA 50262 subunit | cytoplasm | - | - | -